Fatty acid biosynthesis in Lacticaseibacillus rhamnosus
Subsystem of Lactobacillus rhamnosus strain Lrh11 (Tjmoutinho/Lactobacillus), a genome-scale metabolic model of Lacticaseibacillus rhamnosus. It holds 12 reactions and 5 genes.
The model file names no subsystems; reactions are grouped by the subsystem or pathway that their identifiers have in BiGG, VMH, KEGG or MetaCyc, so a group may be only a fragment of its pathway.

reaction | equation | compartment | EC | gene rule | PMID
[Acyl-carrier-protein] acetyltransferase | CoA + H+ + hexadecanoyl-acp <-> Palmitoyl-CoA + ACP | cytosol | - | 47715_._148_._peg_._382 | -
Malonyl-CoA:[acyl-carrier-protein] S-malonyltransferase | H+ + Malonyl-CoA + ACP <-> CoA + Malonyl-acyl-carrierprotein- | cytosol | 2.3.1.39, 2.3.1.85, 2.3.1.86 | 47715_._148_._peg_._382 | -
butyryl-[acyl-carrier protein]:malonyl-[acyl-carrier-protein] C-acyltransferase (decarboxylating) | Butyryl-ACP + Malonyl-acyl-carrierprotein- -> CO2 + 3-Oxohexanoyl-[acp] + ACP | cytosol | 2.3.1.179, 2.3.1.180, 2.3.1.41 | 47715_._148_._peg_._379 and 47715_._148_._peg_._384 | -
acetyl-CoA:[acyl-carrier-protein] S-acetyltransferase | Acetyl-CoA + ACP <-> CoA + Acetyl-ACP | cytosol | 2.3.1.179, 2.3.1.180, 2.3.1.38 | 47715_._148_._peg_._379 and 47715_._148_._peg_._384 | -
Acyl-[acyl-carrier-protein]:malonyl-[acyl-carrier-protein] C-acyltransferase (decarboxylating) | Malonyl-acyl-carrierprotein- + Acetyl-ACP -> CO2 + Acetoacetyl-ACP + ACP | cytosol | 2.3.1.179, 2.3.1.180, 2.3.1.41 | 47715_._148_._peg_._379 and 47715_._148_._peg_._384 | -
hexanoyl-[acyl-carrier protein]:malonyl-[acyl-carrier-protein] C-acyltransferase (decarboxylating) | H+ + Hexanoyl-ACP + Malonyl-acyl-carrierprotein- -> CO2 + 3-oxooctanoyl-acp + ACP | cytosol | 2.3.1.179, 2.3.1.180, 2.3.1.41 | 47715_._148_._peg_._379 and 47715_._148_._peg_._384 | -
Decanoyl-[acyl-carrier protein]:malonyl-[acyl-carrier-protein] C-acyltransferase (decarboxylating) | Decanoyl-ACP + Malonyl-acyl-carrierprotein- -> CO2 + 3-oxododecanoyl-acp + ACP | cytosol | 2.3.1.179, 2.3.1.180, 2.3.1.41 | 47715_._148_._peg_._379 and 47715_._148_._peg_._384 | -
dodecanoyl-[acyl-carrier-protein]:malonyl-[acyl-carrier-protein] C-acyltransferase (decarboxylating) | Dodecanoyl-ACP + Malonyl-acyl-carrierprotein- -> CO2 + 3-oxotetradecanoyl-acp + ACP | cytosol | 2.3.1.179, 2.3.1.180, 2.3.1.41 | 47715_._148_._peg_._379 and 47715_._148_._peg_._384 | -
Tetradecanoyl-[acyl-carrier protein]:malonyl-[acyl-carrier-protein] C-acyltransferase (decarboxylating) | Myristoyl-ACP + Malonyl-acyl-carrierprotein- -> CO2 + 3-oxohexadecanoyl-acp + ACP | cytosol | 2.3.1.179, 2.3.1.180, 2.3.1.41 | 47715_._148_._peg_._379 and 47715_._148_._peg_._384 | -
Octanoyl-[acyl-carrier protein]:malonyl-[acyl-carrier-protein] C-acyltransferase (decarboxylating) | Octanoyl-ACP + Malonyl-acyl-carrierprotein- -> CO2 + 3-oxodecanoyl-acp + ACP | cytosol | 2.3.1.179, 2.3.1.180, 2.3.1.41 | 47715_._148_._peg_._379 and 47715_._148_._peg_._384 | -
Palmitate:CoA ligase (AMP-forming) | ATP + CoA + Palmitate -> PPi + AMP + H+ + Palmitoyl-CoA | cytosol | 6.2.1.3 | 47715_._148_._peg_._1999 | -
Acetyl-CoA:carbon-dioxide ligase (ADP-forming) | ATP + Acetyl-CoA + H2CO3 <-> ADP + Phosphate + H+ + Malonyl-CoA | cytosol | 6.4.1.2 | 47715_._148_._peg_._2675 | -